One subsystem of Hyphomicrobium-nitrativorans (paromita98/RECONSTRUCTION-OF-GENOME-SCALE-METABOLIC-MODEL), a genome-scale metabolic model of Hyphomicrobium nitrativorans: 29 reactions and 7 genes.

1. 2,5-dioxopentanoate:NADP+ 5-oxidoreductase, EC 1.2.1.3, 1.1.1.70
   H2O + NADP + 2,5-Dioxopentanoate <-> 2 H+ + 2-Oxoglutarate + NADPH  (cytosol)
   Genes: NC_022997_1_1481187_1479733 or NC_022997_1_2173854_2172439 or NC_022997_1_2432371_2430950 or NC_022997_1_2652127_2653641
   KEGG R00264; MetaNetX MNXR106443

2. Acetaldehyde:NAD+ oxidoreductase, EC 1.2.1.3, 1.1.1.70
   H2O + NAD + Acetaldehyde -> 2 H+ + NADH + Acetate  (cytosol)
   Genes: NC_022997_1_1481145_1479736 or NC_022997_1_2173845_2172439 or NC_022997_1_2432371_2430950 or NC_022997_1_2652127_2653641
   KEGG R00710; MetaNetX MNXR95749

3. 3-aminopropanal:NAD+ oxidoreductase, EC 1.2.1.3, 1.1.1.70
   2 H+ + NADH + beta-Alanine <-> H2O + NAD + 3-Aminopropanal  (cytosol)
   Genes: NC_022997_1_1481145_1479736 or NC_022997_1_2173845_2172439 or NC_022997_1_2432371_2430950 or NC_022997_1_2652127_2653641
   KEGG R00904; MetaNetX MNXR95748

4. Putrescine:oxygen oxidoreductase (deaminating), EC 1.4.3.22
   H2O + O2 + Putrescine -> H2O2 + NH3 + 4-Aminobutanal  (cytosol)
   KEGG R01151; MetaNetX MNXR103334

5. 4-Aminobutyraldehyde:NAD+ oxidoreductase, EC 1.2.1.3, 1.1.1.70
   H2O + NADP + 4-Aminobutanal -> 2 H+ + NADPH + GABA  (cytosol)
   Genes: NC_022997_1_1481145_1479736 or NC_022997_1_2173845_2172439 or NC_022997_1_2432371_2430950 or NC_022997_1_2652127_2653641
   KEGG R01986; MetaNetX MNXR94991

6. 4-aminobutanal:NAD+ 1-oxidoreductase, EC 1.2.1.3, 1.1.1.70
   H2O + NAD + 4-Aminobutanal -> 2 H+ + NADH + GABA  (cytosol)
   Genes: NC_022997_1_1481145_1479736 or NC_022997_1_2173845_2172439 or NC_022997_1_2432371_2430950 or NC_022997_1_2652127_2653641
   KEGG R02549; MetaNetX MNXR95191

7. D-Glyceraldehyde:NAD+ oxidoreductase, EC 1.2.1.3, 1.1.1.70
   H2O + NAD + D-Glyceraldehyde -> 2 H+ + NADH + Glycerate  (cytosol)
   Genes: NC_022997_1_1481145_1479736 or NC_022997_1_2173845_2172439 or NC_022997_1_2432371_2430950 or NC_022997_1_2652127_2653641
   KEGG R01752; MetaNetX MNXR100310

8. 1H-Imidazole-4-ethanamine:oxygen oxidoreductase (deaminating) (copper-containing), EC 1.4.3.22
   H2O + O2 + Histamine -> H2O2 + NH3 + Imidazole acetaldehyde  (cytosol)
   KEGG R02150; MetaNetX MNXR95850

9. Imidazole acetaldehyde:NAD+ oxidoreductase, EC 1.2.1.3, 1.1.1.70
   H2O + NAD + Imidazole acetaldehyde <-> 2 H+ + NADH + 4-Imidazoleacetate  (cytosol)
   Genes: NC_022997_1_1481145_1479736 or NC_022997_1_2173845_2172439 or NC_022997_1_2432371_2430950 or NC_022997_1_2652127_2653641
   KEGG R04065; MetaNetX MNXR95745

10. S-Adenosyl-L-methionine:histamine N-tele-methyltransferase, EC 2.1.1.8
   S-Adenosyl-L-methionine + Histamine <-> H+ + S-Adenosyl-homocysteine + 3-Methylhistamine  (cytosol)
   KEGG R02155; MetaNetX MNXR104271

11. Tryptamine:oxygen oxidoreductase(deaminating)(flavin-containing), EC 1.4.3.4, 1.4.3.9
   H2O + O2 + Tryptamine -> H2O2 + NH3 + Indoleacetaldehyde  (cytosol)
   KEGG R02173; MetaNetX MNXR104952

12. Indole-3-acetaldehyde:NAD+ oxidoreductase, EC 1.2.1.3, 1.1.1.70
   H2O + NAD + Indoleacetaldehyde <-> 2 H+ + NADH + Indoleacetate  (cytosol)
   Genes: NC_022997_1_1481145_1479736 or NC_022997_1_2173845_2172439 or NC_022997_1_2432371_2430950 or NC_022997_1_2652127_2653641
   KEGG R02678; MetaNetX MNXR95744

13. 2-Propyn-1-al:NAD+ oxidoreductase, EC 1.2.1.3, 1.1.1.70
   H2O + NAD + 2-Propyn-1-al <-> 2 H+ + NADH + Propynoate  (cytosol)
   Genes: NC_022997_1_1481145_1479736 or NC_022997_1_2173845_2172439 or NC_022997_1_2432371_2430950 or NC_022997_1_2652127_2653641
   KEGG R02940; MetaNetX MNXR107839

14. D-Glucuronolactone:NAD+ oxidoreductase, EC 1.2.1.3, 1.1.1.70
   2 H2O + NAD + Glucurone -> 3 H+ + NADH + D-Glucarate  (cytosol)
   Genes: NC_022997_1_1481145_1479736 or NC_022997_1_2173845_2172439 or NC_022997_1_2432371_2430950 or NC_022997_1_2652127_2653641
   KEGG R02957; MetaNetX MNXR95753

15. primary-amine oxidase, EC 1.4.3.22
   H2O + O2 + 1,3-Propanediamine -> H2O2 + NH3 + 3-Aminopropanal  (cytosol)
   KEGG R03139; MetaNetX MNXR107977

16. 4-Trimethylammoniobutanal:NAD+ 1-oxidoreductase, EC 1.2.1.3, 1.1.1.70
   H2O + NAD + 4-Trimethylammoniobutanal <-> 2 H+ + NADH + gamma-butyrobetaine  (cytosol)
   Genes: NC_022997_1_1481139_1479727 or NC_022997_1_2173845_2172439 or NC_022997_1_2432371_2430950 or NC_022997_1_2652127_2653641
   KEGG R03283; MetaNetX MNXR108074

17. 3,4-Dihydroxyphenylacetaldehyde:NAD+ oxidoreductase, EC 1.2.1.3, 1.1.1.70
   H2O + NAD + Protocatechuatealdehyde <-> 2 H+ + NADH + Homoprotocatechuate  (cytosol)
   Genes: NC_022997_1_1481139_1479727 or NC_022997_1_2173845_2172439 or NC_022997_1_2432371_2430950 or NC_022997_1_2652127_2653641
   KEGG R03300; MetaNetX MNXR94831

18. (S)-Methylmalonate semialdehyde:NAD+ oxidoreductase, EC 1.2.1.3, 1.1.1.70
   H2O + NAD + 3-Oxo-2-methylpropanoate <-> 2 H+ + NADH + Methylmalonate  (cytosol)
   Genes: NC_022997_1_1481145_1479736 or NC_022997_1_2173845_2172439 or NC_022997_1_2432371_2430950 or NC_022997_1_2652127_2653641

19. 3alpha,7alpha-Dihydroxy-5beta-cholestan-26-al:NAD+ oxidoreductase, EC 1.2.1.3, 1.1.1.70
   H2O + NAD + 3alpha,7alpha-Dihydroxy-5beta-cholestan-26-al <-> 2 H+ + NADH + 3alpha,7alpha-Dihydroxy-5beta-cholestanate  (cytosol)
   Genes: NC_022997_1_1481145_1479736 or NC_022997_1_2173845_2172439 or NC_022997_1_2432371_2430950 or NC_022997_1_2652127_2653641
   KEGG R04506; MetaNetX MNXR108934

20. 3,4-Dihydroxymandelaldehyde:NAD+ oxidoreductase, EC 1.2.1.3, 1.1.1.70
   H2O + NAD + 3,4-Dihydroxymandelaldehyde <-> 2 H+ + NADH + Dihydroxymandelic acid  (cytosol)
   Genes: NC_022997_1_1481145_1479736 or NC_022997_1_2173845_2172439 or NC_022997_1_2432371_2430950 or NC_022997_1_2652127_2653641
   KEGG R04882; MetaNetX MNXR109188

21. 3-Methoxy-4-hydroxyphenylglycolaldehyde:NAD+ oxidoreductase, EC 1.2.1.3, 1.1.1.70
   H2O + NAD + 3-Methoxy-4-hydroxyphenylglycolaldehyde <-> 2 H+ + NADH + Vanillylmandelic acid  (cytosol)
   Genes: NC_022997_1_1481145_1479736 or NC_022997_1_2173845_2172439 or NC_022997_1_2432371_2430950 or NC_022997_1_2652127_2653641
   KEGG R04891; MetaNetX MNXR109196

22. 5-Hydroxyindoleacetaldehyde:NAD+ oxidoreductase, EC 1.2.1.3, 1.1.1.70
   H2O + NAD + 5-Hydroxyindoleacetaldehyde <-> 2 H+ + NADH + 5-Hydroxyindoleacetate  (cytosol)
   Genes: NC_022997_1_1481145_1479736 or NC_022997_1_2173845_2172439 or NC_022997_1_2432371_2430950 or NC_022997_1_2652127_2653641
   KEGG R04903; MetaNetX MNXR109205

23. N4-Acetylaminobutanal:NAD+ oxidoreductase, EC 1.2.1.3, 1.1.1.70
   H2O + NAD + N4-Acetylaminobutanal <-> 2 H+ + NADH + 4-Acetamidobutanoate  (cytosol)
   Genes: NC_022997_1_1481145_1479736 or NC_022997_1_2173845_2172439 or NC_022997_1_2432371_2430950 or NC_022997_1_2652127_2653641
   KEGG R05050; MetaNetX MNXR101805

24. Chloroacetaldehyde:NAD+ oxidoreductase, EC 1.2.1.3, 1.1.1.70
   H2O + NAD + 2-Chloroethanal <-> 2 H+ + NADH + Chloroacetic acid  (cytosol)
   Genes: NC_022997_1_1481145_1479736 or NC_022997_1_2173845_2172439 or NC_022997_1_2432371_2430950 or NC_022997_1_2652127_2653641
   KEGG R05286; MetaNetX MNXR109457

25. rxn03639, EC 1.4.3.22
   H2O + O2 + N-Methylputrescine -> H2O2 + NH3 + 4-Methylaminobutanal  (cytosol)
   KEGG R05334; MetaNetX MNXR109492

26. Aldehyde:NAD+ oxidoreductase, EC 1.2.1.3, 1.1.1.70
   H2O + NAD + Perillaldehyde <-> 2 H+ + NADH + Perillic acid  (cytosol)
   Genes: NC_022997_1_1481145_1479736 or NC_022997_1_2173845_2172439 or NC_022997_1_2432371_2430950 or NC_022997_1_2652127_2653641
   KEGG R06366; MetaNetX MNXR110183

27. 1-octanal dehydrogenase (NAD+), EC 1.2.1.3, 1.1.1.70
   H2O + NAD + octanal <-> 2 H+ + NADH + octanoate  (cytosol)
   Genes: NC_022997_1_1481145_1479736 or NC_022997_1_2173845_2172439 or NC_022997_1_2432371_2430950 or NC_022997_1_2652127_2653641
   MetaNetX MNXR95760

28. fatty aldehyde dehydrogenase, EC 1.2.1.3, 1.1.1.70
   H2O + NAD + 1-Octanal <-> 2 H+ + NADH + octanoate  (cytosol)
   Genes: NC_022997_1_1481145_1479736 or NC_022997_1_2173845_2172439 or NC_022997_1_2432371_2430950 or NC_022997_1_2652127_2653641

29. 3-Butyn-1-al:NAD+ oxidoreductase, EC 1.2.1.3, 1.1.1.70
   H2O + NAD + 3-Butyn-1-al <-> 2 H+ + NADH + 3-Butynoate  (cytosol)
   Genes: NC_022997_1_1481145_1479736 or NC_022997_1_2173845_2172439 or NC_022997_1_2432371_2430950 or NC_022997_1_2652127_2653641

Subsystem: histamine degradation